Gut microbiome atlas model msp_0012: Glycine, serine and threonine metabolism
Organism: Parabacteroides distasonis (metagenomic species pangenome msp_0012)
28 reactions.
The model file names no subsystems; reactions are grouped by the subsystem or pathway that their identifiers have in BiGG, VMH, KEGG or MetaCyc, so a group may be only a fragment of its pathway.

1. Succinyl-CoA:glycine C-succinyl-transferase(decarboxylating), EC 2.3.1.29, 2.3.1.37
   CoA + L-2-Amino-acetoacetate → Acetyl-CoA + Glycine  (cytosol)

2. L-Serine:glyoxylate aminotransferase, EC 2.6.1.45
   Glyoxalate + L-Serine ⇌ Glycine + Hydroxypyruvate  (cytosol)

3. L-Threonine acetaldehyde-lyase, EC 4.1.2.5
   Glycine + Acetaldehyde → L-Threonine  (cytosol)

4. L-threonine ammonia-lyase, EC 4.3.1.19
   L-Threonine → NH3 + 2-Oxobutyrate  (cytosol)

5. 5,10-Methylenetetrahydrofolate:glycine hydroxymethyltransferase, EC 2.1.2.1
   H2O + Glycine + 5-10-Methylenetetrahydrofolate ⇌ L-Serine + Tetrahydrofolate  (cytosol)

6. L-serine ammonia-lyase, EC 4.2.1.13, 4.3.1.15, 4.3.1.17, 4.3.1.19
   L-Serine → NH3 + Pyruvate  (cytosol)

7. L-Serine hydro-lyase (adding indoleglycerol-phosphate), EC 4.2.1.20
   L-Serine + Indoleglycerol phosphate → H2O + L-Tryptophan + Glyceraldehyde3-phosphate  (cytosol)

8. CDPdiacylglycerol:L-serine 3-O-phosphatidyltransferase, EC 2.7.8.8
   L-Serine + CDP-diacylglycerol → CMP + H+ + ps_BS  (cytosol)

9. S-aminomethyldihydrolipoylprotein:(6S)-tetrahydrofolate, EC 2.1.2.10
   Tetrahydrofolate + S-Aminomethyldihydrolipoylprotein ⇌ NH3 + 5-10-Methylenetetrahydrofolate + Dihydrolipolprotein  (cytosol)

10. dihydrolipoylprotein:NAD+ oxidoreductase, EC 1.8.1.4
   NAD + Dihydrolipolprotein ⇌ NADH + H+ + Lipoylprotein  (cytosol)

11. glycine:lipoylprotein oxidoreductase (decarboxylating and, EC 1.4.4.2
   Glycine + H+ + Lipoylprotein → CO2 + S-Aminomethyldihydrolipoylprotein  (cytosol)

12. D-Glycerate:NADP+ 2-oxidoreductase, EC 1.1.1.26, 1.1.1.29, 1.1.1.81
   NADH + H+ + Hydroxypyruvate → NAD + Glycerate  (cytosol)

13. D-Glycerate:NADP+ 2-oxidoreductase, EC 1.1.1.79, 1.1.1.81
   NADPH + H+ + Hydroxypyruvate → NADP + Glycerate  (cytosol)

14. ATP:L-aspartate 4-phosphotransferase, EC 2.7.2.4
   ATP + L-Aspartate + H+ ⇌ ADP + 4-Phospho-L-aspartate  (cytosol)

15. L-Aspartate-4-semialdehyde:NADP+ oxidoreductase (phosphorylating), EC 1.2.1.11
   NADP + Phosphate + L-Aspartate4-semialdehyde ⇌ NADPH + 4-Phospho-L-aspartate  (cytosol)

16. L-O-Phosphoserine phosphohydrolase, EC 3.1.3.3
   H2O + phosphoserine → Phosphate + L-Serine + H+  (cytosol)

17. Sarcosine:oxygen oxidoreductase (demethylating), EC 1.5.3.1
   H2O + O2 + Sarcosine → H2O2 + Glycine + Formaldehyde  (cytosol)

18. L-Threonine:NAD+ oxidoreductase, EC 1.1.1.103
   NADH + H+ + L-2-Amino-acetoacetate → NAD + L-Threonine  (cytosol)

19. O-Phospho-L-homoserine phospho-lyase (adding water), EC 4.2.3.1, 4.2.99.2
   H2O + O-Phospho-L-homoserine → Phosphate + H+ + L-Threonine  (cytosol)

20. L-Homoserine:NAD+ oxidoreductase, EC 1.1.1.3
   NADH + H+ + L-Aspartate4-semialdehyde → NAD + L-Homoserine  (cytosol)

21. L-Homoserine:NADP+ oxidoreductase, EC 1.1.1.3
   NADPH + H+ + L-Aspartate4-semialdehyde → NADP + L-Homoserine  (cytosol)

22. p-cumic alcohol:NAD+ oxidoreductase, EC 1.2.1.8
   H2O + NAD + Betaine aldehyde → NADH + 2 H+ + BET  (cytosol)

23. p-Cumic alcohol:NADP+ oxidoreductase, EC 1.2.1.8
   H2O + NADP + Betaine aldehyde → NADPH + 2 H+ + BET  (cytosol)

24. L-Allothreonine acetaldehyde-lyase, EC 4.1.2.5
   L-Allothreonine → Glycine + Acetaldehyde  (cytosol)

25. 3-Phospho-D-glycerate:NAD+ 2-oxidoreductase, EC 1.1.1.95
   NADH + H+ + 3-Phosphonooxypyruvate → NAD + 3-Phosphoglycerate  (cytosol)

26. 3-Phosphoserine:2-oxoglutarate aminotransferase, EC 2.6.1.52
   2-Oxoglutarate + phosphoserine ⇌ L-Glutamate + 3-Phosphonooxypyruvate  (cytosol)

27. L-2,4-diaminobutyrate:2-oxoglutarate 4-aminotransferase, EC 2.6.1.76
   L-Glutamate + L-Aspartate4-semialdehyde ⇌ 2-Oxoglutarate + L-2,4-Diaminobutyrate  (cytosol)

28. L-2,4-diaminobutanoate carboxy-lyase, EC 4.1.1.86
   H+ + L-2,4-Diaminobutyrate → CO2 + 1,3-Propanediamine  (cytosol)